One subsystem of Path2Models BMID000000141998, a genome-scale metabolic model of Drosophila melanogaster: 2 reactions and 4 genes.
The model assigns no subsystems; reactions are grouped by the KEGG pathway of their KEGG reaction, so a group may be only a fragment of its pathway. Arrows are two-way because the pipeline did not curate directions.

1. L-tyrosine:2-oxoglutarate aminotransferase, EC 2.6.1.1, 2.6.1.5, 2.6.1.57, 2.6.1.9
   2-oxoglutarate + L-tyrosine zwitterion <-> 3-(4-hydroxyphenyl)pyruvate + L-glutamate  (intracellular)
   Genes: Tat or Got2 or Got1 or MetaCyc_FBGN0030558_MONOMER

2. Prephenate:NAD+ oxidoreductase(decarboxylating), EC 1.3.1.12, 1.3.1.43, 1.3.1.52
   prephenate + NAD(+) <-> NADH(2-) + CO(2) + 3-(4-hydroxyphenyl)pyruvate  (intracellular)

Genes: Tat, Got2, Got1, MetaCyc_FBGN0030558_MONOMER

Subsystem: Novobiocin biosynthesis